One subsystem of NparisiiERTm1 (maureencarey/paradigm), a genome-scale metabolic model of an organism or community that the file does not name: 3 reactions and 2 genes.
The model file names no subsystems; reactions are grouped by the subsystem or pathway that their identifiers have in BiGG, VMH, KEGG or MetaCyc, so a group may be only a fragment of its pathway.

- ATP + IDP → ADP + ITP in the cytosol. Nucleoside diphosphate kinase  ATPIDP (EC 2.7.4.6), encoded by NEPG_01205-t26_1-p1.
- DGDP + H+ + Phosphoenolpyruvate → DGTP + Pyruvate in the cytosol. DGTP:pyruvate 2-O-phosphotransferase, cytosol (EC 2.7.1.40), encoded by NEPG_01725-t26_1-p1.
- DADP + H+ + Phosphoenolpyruvate → DATP + Pyruvate in the cytosol. DATP:pyruvate O2-phosphotransferase Purine metabolism EC:2.7.1.40, no gene assigned.

Genes: NEPG_01205-t26_1-p1, NEPG_01725-t26_1-p1

Subsystem: Purine metabolism